Path2Models BMID000000140448: Biosynthesis of ansamycins
Organism: Coriobacterium glomerans (strain ATCC 49209 / DSM 20642 / JCM 10262 / PW2)
1 reaction and 4 genes.
The model assigns no subsystems; reactions are grouped by the KEGG pathway of their KEGG reaction, so a group may be only a fragment of its pathway. Arrows are two-way because the pipeline did not curate directions.

reaction | equation | compartment | EC | gene rule | PMID
sedoheptulose-7-phosphate:D-glyceraldehyde-3-phosphate glycolaldehydetransferase | sedoheptulose 7-phosphate(2-) + 1-deoxy-1-imino-D-erythrose 4-phosphate <-> 3-amino-3-deoxy-D-fructose 6-phosphate + D-ribose 5-phosphate | intracellular | 2.2.1.-, 2.2.1.1 | Corgl_0642 or Corgl_0643 or Corgl_1611 or Corgl_1612 | -